One subsystem of Path2Models BMID000000141224, a genome-scale metabolic model of Sinorhizobium medicae (strain WSM419): 2 reactions and 3 genes.
The model assigns no subsystems; reactions are grouped by the KEGG pathway of their KEGG reaction, so a group may be only a fragment of its pathway. Arrows are two-way because the pipeline did not curate directions.

1. (5-Glutamyl)-peptide:amino-acid 5-glutamyltransferase, EC 2.3.2.2
   H(+) + an L-amino acid + leukotriene C4 <-> 5-L-glutamyl amino acid + leukotriene D4  (intracellular)
   Genes: Smed_4199 or MetaCyc_GJAL_4260_MONOMER

2. R05055, EC 2.3.2.-, 2.3.2.2, 3.4.13.19, 3.4.14.6
   H2O + leukotriene D4 <-> leukotriene E4(1-) + glycine  (intracellular)
   Genes: MetaCyc_GJAL_3794_MONOMER

Genes: Smed_4199, MetaCyc_GJAL_4260_MONOMER, MetaCyc_GJAL_3794_MONOMER

Subsystem: Arachidonic acid metabolism